Aminobenzoate degradation - Enterobacteriaceae bacterium ENNIH2
KEGG pathway ebc00627
Organism: Enterobacteriaceae bacterium ENNIH2 (Prokaryotes > Bacteria > Enterobacteria > unclassified Enterobacteriaceae)
Derived from the reference map by orthology, which does not show that the pathway is active here.
Only part of this genome's gene assignments is listed here.
Class: Metabolism > Xenobiotics biodegradation and metabolism

[Reactions]
- Benzoyl phosphate => Benzoate. Benzoyl phosphate + H2O <=> Benzoate + Orthophosphate (R01421, EC 3.6.1.7). Catalysed by acylphosphatase: C2U52_27275.
- (S)-4-Hydroxymandelate => 4-Hydroxyphenylglyoxylate. (S)-4-Hydroxymandelate + Acceptor <=> 4-Hydroxyphenylglyoxylate + Reduced acceptor (R04160, EC 1.1.99.31). Catalysed by (S)-mandelate dehydrogenase: C2U52_20660.
- (S)-Mandelate => alpha-Oxo-benzeneacetic acid. (S)-Mandelate + FMN <=> alpha-Oxo-benzeneacetic acid + Reduced FMN (R07664, EC 1.1.99.31). Catalysed by (S)-mandelate dehydrogenase: C2U52_20660.
- Phenol => 4-Hydroxybenzoate. 4-Hydroxybenzoate <=> Phenol + CO2 (R01238, EC 4.1.1.61). Catalysed by vanillate/4-hydroxybenzoate decarboxylase subunit C: C2U52_14455; flavin prenyltransferase: C2U52_13815, C2U52_14460, C2U52_17330; vanillate/4-hydroxybenzoate decarboxylase subunit D: C2U52_14450.
- Benzamide => Benzoate. Benzamide + H2O <=> Benzoate + Ammonia (R05590, EC 3.5.1.4). Catalysed by amidase: C2U52_22755.
- Gallate => 1,2,3-Trihydroxybenzene. Gallate <=> 1,2,3-Trihydroxybenzene + CO2 (R03247, EC 4.1.1.59). Catalysed by gallate decarboxylase subunit C: C2U52_13820.
